Ascorbate and aldarate metabolism in Parachlamydia acanthamoebae (strain UV7)
Subsystem of Path2Models BMID000000141806, a genome-scale metabolic model of Parachlamydia acanthamoebae (strain UV7). It holds 2 reactions and 2 genes.
The model assigns no subsystems; reactions are grouped by the KEGG pathway of their KEGG reaction, so a group may be only a fragment of its pathway. Arrows are two-way because the pipeline did not curate directions.

reaction | equation | compartment | EC | gene rule | PMID
MNXR24865_i: UDP-glucose:NAD+ 6-oxidoreductase | H2O + UDP-D-glucose(2-) + 2 NAD(+) <=> 3 H(+) + 2 NADH(2-) + UDP-alpha-D-glucuronate(3-) | intracellular | 1.1.1.22 | PUV_19270 | -
MNXR5652_i: L-Gulono-1,4-lactone lactonohydrolase | H2O + L-gulono-1,4-lactone <=> H(+) + L-gulonate | intracellular | 3.1.1.17, 3.1.1.25 | PUV_21480 | -

Genes: PUV_19270, PUV_21480